Generated by homology with MetaCyc database (JunGeng/Microbiota-D3): anhydromuropeptides recycling I
Organism: Streptococcus gordonii str. Challis substr. CH1
6 reactions and 6 genes.

1. N-acetylglucosamine-6-phosphate deacetylase, EC 3.5.1.25
   N-Acetyl-D-glucosamine 6-phosphate + H2O => acetate + D-Glucosamine phosphate  (system)
   Genes: WP_012000049.1
   Rhea 22937; KEGG R02059

2. phosphoglucosamine mutase, EC 5.4.2.10
   D-Glucosamine phosphate <=> alpha-D-glucosamine 1-phosphate  (system)
   Genes: WP_008808904.1
   Rhea 23427; KEGG R02060

3. glucosamine-1-phosphate N-acetyltransferase;glucosamine-1-phosphate acetyltransferase, EC 2.3.1.157
   acetyl-CoA + alpha-D-glucosamine 1-phosphate => CoA + N-acetyl-alpha-D-glucosamine 1-phosphate + H+  (system)
   Genes: WP_012130546.1
   Rhea 13726; KEGG R05332

4. UDP-N-acetylglucosamine pyrophosphorylase;N-acetylglucosamine-1-phosphate uridylyltransferase;N-acetylglucosamine-1-phosphate uridyltransferase;UDP-N-acetylglucosamine diphosphorylase, EC 2.7.7.23
   N-acetyl-alpha-D-glucosamine 1-phosphate + H+ + UTP => diphosphate + UDP-N-acetyl-alpha-D-glucosamine  (system)
   Genes: WP_012130546.1
   Rhea 13510; KEGG R00416

5. UDP-N-acetylglucosamine 1-carboxyvinyltransferase;UDP-N-acetylglucosamine enolpyruvyl transferase, EC 2.5.1.7
   phosphoenolpyruvate + UDP-N-acetyl-alpha-D-glucosamine => phosphate + UDP-N-acetyl-alpha-D-glucosamine-enolpyruvate  (system)
   Genes: murA or WP_012130485.1
   Rhea 18682; KEGG R00660

6. UDP-N-acetylenolpyruvylglucosamine reductase;UDP-N-acetylenolpyruvoylglucosamine reductase, EC 1.3.1.98
   NADPH + H+ + UDP-N-acetyl-alpha-D-glucosamine-enolpyruvate => NADP+ + UDP-N-acetyl-alpha-D-muramate  (system)
   Genes: WP_012000263.1
   Rhea 12250; KEGG R03192